One subsystem of GCF_009874195.1 (pascalaldo/bigg_models_data), a genome-scale metabolic model of an organism or community that the file does not name: 4 reactions.
The model file names no subsystems; reactions are grouped by the subsystem or pathway that their identifiers have in BiGG, VMH, KEGG or MetaCyc, so a group may be only a fragment of its pathway.

- 3 Hydroxy 4Z decenic acid + ATP + CoA → 3 Hydroxy 4Z decenoyl CoA + AMP + Diphosphate in the cytosol. R 3 Hydroxyacid Acyl CoA Synthetase  C101, no gene assigned.
- 3 Hydroxy 4Z decenoyl CoA ⇌ 2 trans 4 cis decadienoyl CoA + H2O in the cytosol. 3 hydroxyacyl Coa dehydratase   R  3 hydroxy  4Z  decenyl CoA, no gene assigned.
- 3-Oxododecanoyl-CoA + H+ + NADPH ⇌ (R)-3-Hydroxydodecanoyl-CoA + NADP+ in the cytosol. R  Hydroxyacyl CoANADP oxidoreductase, no gene assigned.
- (R)-3-Hydroxydodecanoyl-CoA + H2O → 3 Hydroxydodecanoic acid + CoA + H+ in the cytosol. R hydroxy acyl CoA thioesterase  C120, no gene assigned.

Subsystem: PHAs Metabolism